iCHO_K1_published (KontoravdiLab/Bilevel-strain-design): N-GLYCAN DEGRADATION
Organism: an organism or community that the file does not name
11 reactions and 13 genes.

1. alpha-fucosidase, lysosomal
   H2O + PA6 → L-fucose + de-Fuc form of PA6  (lysosome)
   Genes: 100752441

2. glycosylasparaginase, lysosomal
   H2O + de-Fuc form of PA6 → protein-linked asparagine residue (N-glycosylation site) + de-Fuc form of PA6 (w/o peptide linkage)  (lysosome)
   Genes: 100754017

3. endo-beta-N-acetylglucosaminidase, lysosomal
   H2O + de-Fuc form of PA6 (w/o peptide linkage) → N-acetyl-D-glucosamine + de-Fuc, reducing GlcNAc removed form of PA6 (w/o peptide linkage)  (lysosome)

4. sialidase, lysosomal
   2 H2O + de-Fuc, reducing GlcNAc removed form of PA6 (w/o peptide linkage) → 2 N-acetylneuraminate + de-Fuc, reducing GlcNAc removed, de-Sia form of PA6 (w/o peptide linkage)  (lysosome)
   Genes: 100753973 and 100767446 and 100689373 and 100772055

5. beta-galactosidase, lysosomal
   2 H2O + de-Fuc, reducing GlcNAc removed, de-Sia form of PA6 (w/o peptide linkage) → 2 D-Galactose + de-Fuc, reducing GlcNAc removed, de-Sia, de-Gal form of PA6 (w/o peptide linkage)  (lysosome)
   Genes: (100753973 and 100767446 and 100689373 and 100772055) or (100767446 and 100772055)

6. beta-N-acetylhexosaminidase, lysosomal
   2 H2O + de-Fuc, reducing GlcNAc removed, de-Sia, de-Gal form of PA6 (w/o peptide linkage) → 2 N-acetyl-D-glucosamine + (alpha-D-mannosyl)2-beta-D-mannosyl-N-acetylglucosamine  (lysosome)
   Genes: (100756663 or 100756951 or 100766960) or 100750552 or (100750552 and (100756663 or 100756951 or 100766960))

7. alpha-mannosidase, lysosomal
   2 H2O + (alpha-D-mannosyl)2-beta-D-mannosyl-N-acetylglucosamine → 2 D-Mannose + beta-1,4-mannose-N-acetylglucosamine  (lysosome)
   Genes: 100766505

8. beta-mannosidase, lysosomal
   H2O + beta-1,4-mannose-N-acetylglucosamine → N-acetyl-D-glucosamine + D-Mannose  (lysosome)
   Genes: 103158768 or 103159932

9. glycosylasparaginase, lysosomal
   H2O + N-Acetyl-beta-D-glucosaminyl-1,2-alpha-D-mannosyl-1,3-(N-acetyl-beta-D-glucosaminyl-1,2-alpha-D-mannosyl-1,6)-(N-acetyl-beta-D-glucosaminyl-1,4)-beta-D-mannosyl-1,4-N-acetyl-beta-D-glucosaminyl-R → protein-linked asparagine residue (N-glycosylation site) + n2m2nmasn (w/o peptide linkage)  (lysosome)
   Genes: 100754017

10. endo-beta-N-acetylglucosaminidase, lysosomal
   H2O + n2m2nmasn (w/o peptide linkage) → N-acetyl-D-glucosamine + reducing GlcNAc removed form of n2m2nmasn (w/o peptide)  (lysosome)

11. beta-N-acetylhexosaminidase, lysosomal
   3 H2O + reducing GlcNAc removed form of n2m2nmasn (w/o peptide) → 3 N-acetyl-D-glucosamine + (alpha-D-mannosyl)2-beta-D-mannosyl-N-acetylglucosamine  (lysosome)
   Genes: (100756663 or 100756951 or 100766960) or 100750552 or (100750552 and (100756663 or 100756951 or 100766960))